One subsystem of PlantCoreMetabolism v2.0.0 (sshameer/Sorghum), a genome-scale metabolic model of an organism or community that the file does not name: 6 reactions.

- UBIQUINONE [mitochondrion innermembrane interacting with cristal space] + ISOBUTYRYL-COA [mitochondrion] -> UBIQUINOL [mitochondrion innermembrane interacting with cristal space] + METHACRYL-COA [mitochondrion]. MEPROPCOA-FAD-RXN:2-methylacyl-CoA dehydrogenase (EC 1.3.99.12), no gene assigned.
- H2O + METHACRYL-COA -> CPD-12173 in the mitochondrion. METHYLACYLYLCOA-HYDROXY-RXN:Enoyl-CoA hydratase (EC 4.2.1.17), no gene assigned.
- H2O + CPD-12173 -> H+ + CO-A + CPD-12175 in the mitochondrion. 3-HYDROXYISOBUTYRYL-COA-HYDROLASE-RXN:NIL (EC 3.1.2.4), no gene assigned.
- NAD + CPD-12175 -> H+ + NADH + CH3-MALONATE-S-ALD in the mitochondrion. 3-HYDROXYISOBUTYRATE-DEHYDROGENASE-RXN:NIL (EC 1.1.1.31), no gene assigned.
- L-Valine + 2-KETOGLUTARATE <-> 2-KETO-ISOVALERATE + L-Glutamate in the mitochondrion. BRANCHED-CHAINAMINOTRANSFERVAL-RXN:Branched-chain amino acid aminotransferase (EC 2.6.1.42), no gene assigned.
- 2-KETOGLUTARATE + L-Valine <-> 2-KETO-ISOVALERATE + L-Glutamate in the plastid. BRANCHED-CHAINAMINOTRANSFERVAL-RXN:Branched-chain amino acid aminotransferase (EC 2.6.1.42), no gene assigned.

Subsystem: valinedegradationI